Vibrio parahaemolyticus RIMD 2210633 (ModelSEED/ProjectNotebooks): Fatty acid biosynthesis
Organism: Vibrio parahaemolyticus RIMD 2210633
30 reactions and 15 genes.
The model file names no subsystems; reactions are grouped by the subsystem or pathway that their identifiers have in BiGG, VMH, KEGG or MetaCyc, so a group may be only a fragment of its pathway.

- Palmitate + CoA + ATP + H+ => AMP + PPi + Palmitoyl-CoA in the cytosol. Palmitate:CoA ligase (AMP-forming) (EC 6.2.1.3), encoded by peg_4994 or peg_870 or peg_1730 or peg_4232 or peg_351 or peg_1964.
- hexadecanoyl-acp + CoA <=> ACP + Palmitoyl-CoA in the cytosol. hexadecanoyl-ACP:[acyl-carrier-protein] transferase, encoded by peg_2055.
- ACP + Malonyl-CoA <=> Malonyl-acyl-carrierprotein- + CoA in the cytosol. malonyl-ACP:[acyl-carrier-protein] transferase (EC 2.3.1.39, 2.3.1.85, 2.3.1.86), encoded by peg_2055.
- Hexanoyl-ACP + Malonyl-acyl-carrierprotein- + H+ => CO2 + ACP + 3-oxooctanoyl-acp in the cytosol. hexanoyl-[acyl-carrier protein]:malonyl-[acyl-carrier-protein] (EC 2.3.1.179, 2.3.1.180, 2.3.1.41), encoded by peg_2056 or peg_2052 or peg_2194.
- (R)-3-Hydroxyoctanoyl-[acyl-carrier protein] + NADP <=> NADPH + 3-oxooctanoyl-acp + H+ in the cytosol. (3R)-3-Hydroxyoctanoyl-[acyl-carrier-protein]:NADP+ oxidoreductase (EC 1.1.1.100, 2.3.1.85, 2.3.1.86), encoded by peg_2054.
- Acetyl-CoA + ACP <=> Acetyl-ACP + CoA in the cytosol. acetyl-CoA:[acyl-carrier-protein] S-acetyltransferase (EC 2.3.1.179, 2.3.1.180, 2.3.1.38), encoded by peg_2056 and peg_2052.
- Acetyl-ACP + Malonyl-acyl-carrierprotein- + H+ => Acetoacetyl-ACP + CO2 + ACP in the cytosol. Acyl-[acyl-carrier-protein]:malonyl-[acyl-carrier-protein] (EC 2.3.1.179, 2.3.1.180, 2.3.1.41), encoded by peg_2056 or peg_2052 or peg_2194.
- NADP + (R)-3-Hydroxybutanoyl-[acyl-carrier protein] <=> Acetoacetyl-ACP + NADPH + H+ in the cytosol. (3R)-3-Hydroxybutanoyl-[acyl-carrier protein]:NADP+ oxidoreductase (EC 1.1.1.100, 2.3.1.85, 2.3.1.86), encoded by peg_2054.
- Malonyl-acyl-carrierprotein- + Octanoyl-ACP + H+ => CO2 + 3-oxodecanoyl-acp + ACP in the cytosol. Octanoyl-[acyl-carrier protein]:malonyl-[acyl-carrier-protein] (EC 2.3.1.179, 2.3.1.180, 2.3.1.41), encoded by peg_2056 or peg_2052 or peg_2194.
- (R)-3-Hydroxydecanoyl-[acyl-carrier protein] + NADP <=> NADPH + 3-oxodecanoyl-acp + H+ in the cytosol. (3R)-3-Hydroxydecanoyl-[acyl-carrier-protein]:NADP+ oxidoreductase (EC 1.1.1.100, 2.3.1.85, 2.3.1.86), encoded by peg_2054.
- Myristoyl-ACP + Malonyl-acyl-carrierprotein- + H+ => CO2 + ACP + 3-oxohexadecanoyl-acp in the cytosol. Tetradecanoyl-[acyl-carrier protein]:malonyl-[acyl-carrier-protein] (EC 2.3.1.179, 2.3.1.180, 2.3.1.41), encoded by peg_2056 or peg_2052 or peg_2194.
- R-3-hydroxypalmitoyl-acyl-carrierprotein- + NADP <=> NADPH + 3-oxohexadecanoyl-acp + H+ in the cytosol. (3R)-3-Hydroxypalmitoyl-[acyl-carrier-protein]:NADP+ oxidoreductase (EC 1.1.1.100, 2.3.1.85, 2.3.1.86), encoded by peg_2054.
- Malonyl-acyl-carrierprotein- + Dodecanoyl-ACP + H+ => CO2 + ACP + 3-oxotetradecanoyl-acp in the cytosol. dodecanoyl-[acyl-carrier-protein]:malonyl-[acyl-carrier-protein] (EC 2.3.1.179, 2.3.1.180, 2.3.1.41), encoded by peg_2056 or peg_2052 or peg_2194.
- HMA + NADP <=> NADPH + 3-oxotetradecanoyl-acp + H+ in the cytosol. (3R)-3-Hydroxytetradecanoyl-[acyl-carrier-protein]:NADP+ (EC 1.1.1.100, 2.3.1.85, 2.3.1.86), encoded by peg_2054.
- Butyryl-ACP + Malonyl-acyl-carrierprotein- + H+ => CO2 + 3-Oxohexanoyl-[acp] + ACP in the cytosol. butyryl-[acyl-carrier protein]:malonyl-[acyl-carrier-protein] (EC 2.3.1.179, 2.3.1.180, 2.3.1.41), encoded by peg_2056 or peg_2052 or peg_2194.
- NADP + D-3-Hydroxyhexanoyl-[acp] <=> 3-Oxohexanoyl-[acp] + NADPH + H+ in the cytosol. (3R)-3-Hydroxyhexanoyl-[acyl-carrier-protein]:NADP+ oxidoreductase (EC 1.1.1.100, 2.3.1.85, 2.3.1.86), encoded by peg_2054.
- Decanoyl-ACP + Malonyl-acyl-carrierprotein- + H+ => CO2 + ACP + 3-oxododecanoyl-acp in the cytosol. Decanoyl-[acyl-carrier protein]:malonyl-[acyl-carrier-protein] (EC 2.3.1.179, 2.3.1.180, 2.3.1.41), encoded by peg_2056 or peg_2052 or peg_2194.
- NADP + D-3-Hydroxydodecanoyl-[acp] <=> NADPH + 3-oxododecanoyl-acp + H+ in the cytosol. (3R)-3-Hydroxydodecanoyl-[acyl-carrier-protein]:NADP+ oxidoreductase (EC 1.1.1.100, 2.3.1.85, 2.3.1.86), encoded by peg_2054.
- (R)-3-Hydroxybutanoyl-[acyl-carrier protein] <=> H2O + But-2-enoyl-[acyl-carrier protein] in the cytosol. (3R)-3-Hydroxybutanoyl-[acyl-carrier-protein] hydro-lyase (EC 4.2.1.58), encoded by peg_891 or peg_1592 or peg_2307.
- But-2-enoyl-[acyl-carrier protein] + NADH + H+ => NAD + Butyryl-ACP in the cytosol. Butyryl-[acyl-carrier protein]:malonyl-CoA (EC 1.3.1.9, 2.3.1.86), encoded by GAP.
- D-3-Hydroxydodecanoyl-[acp] <=> H2O + (2E)-Dodecenoyl-[acp] in the cytosol. (3R)-3-Hydroxybutanoyl-[acyl-carrier-protein] hydro-lyase (EC 2.3.1.85, 2.3.1.86, 4.2.1.58), encoded by peg_891 or peg_1592 or peg_2307.
- (2E)-Dodecenoyl-[acp] + NADH + H+ => NAD + Dodecanoyl-ACP in the cytosol. Dodecanoyl-[acyl-carrier protein]:malonyl-CoA (EC 1.3.1.9, 2.3.1.86), encoded by GAP.
- R-3-hydroxypalmitoyl-acyl-carrierprotein- <=> (2E)-Hexadecenoyl-[acp] + H2O in the cytosol. (3R)-3-Hydroxypalmitoyl-[acyl-carrier-protein] hydro-lyase (EC 2.3.1.85, 2.3.1.86, 4.2.1.61), encoded by peg_891 or peg_1592 or peg_2307.
- (R)-3-Hydroxydecanoyl-[acyl-carrier protein] <=> H2O + (2E)-Decenoyl-[acp] in the cytosol. (3R)-3-Hydroxybutanoyl-[acyl-carrier-protein] hydro-lyase (EC 2.3.1.85, 2.3.1.86, 4.2.1.58), encoded by peg_891 or peg_1592 or peg_2307.
- (2E)-Decenoyl-[acp] + NADH + H+ => NAD + Decanoyl-ACP in the cytosol. Decanoyl-[acyl-carrier protein]:malonyl-CoA (EC 1.3.1.9, 2.3.1.86), encoded by GAP.
- (R)-3-Hydroxyoctanoyl-[acyl-carrier protein] <=> H2O + (2E)-Octenoyl-[acp] in the cytosol. (3R)-3-Hydroxybutanoyl-[acyl-carrier-protein] hydro-lyase (EC 2.3.1.85, 2.3.1.86, 4.2.1.58), encoded by peg_891 or peg_1592 or peg_2307.
- (2E)-Octenoyl-[acp] + NADH + H+ => NAD + Octanoyl-ACP in the cytosol. Octanoyl-[acyl-carrier protein]:malonyl-CoA (EC 1.3.1.9, 2.3.1.86), encoded by GAP.
- D-3-Hydroxyhexanoyl-[acp] <=> H2O + (2E)-Hexenoyl-[acp] in the cytosol. (3R)-3-Hydroxybutanoyl-[acyl-carrier-protein] hydro-lyase (EC 2.3.1.85, 2.3.1.86, 4.2.1.58), encoded by peg_891 or peg_1592 or peg_2307.
- NADPH + (2E)-Hexenoyl-[acp] + H+ => Hexanoyl-ACP + NADP in the cytosol. Hexanoyl-[acyl-carrier protein]:oxoacyl- and enoyl-reducing and (EC 1.3.1.10, 1.3.1.39, 2.3.1.85), encoded by GAP.
- HMA <=> H2O + (2E)-Tetradecenoyl-[acp] in the cytosol. (3R)-3-Hydroxypalmitoyl-[acyl-carrier-protein] hydro-lyase (EC 2.3.1.85, 2.3.1.86, 4.2.1.59), encoded by peg_891 or peg_1592 or peg_2307.